Lactobacillus kimchicus JCM 15530 (Tjmoutinho/Lactobacillus): Reactions with no subsystem (part 1 of 2)
Organism: Secundilactobacillus kimchicus JCM 15530
277 reactions and 212 genes.

1. N-Acyl-L-aspartate amidohydrolase (rxn00390_c), EC 3.5.1.15
   H2O + N-Acyl-L-aspartate <=> L-Aspartate + Carboxylic acid  (cytosol)
   Genes: 1302272_._5_._peg_._2367

2. aminopeptidase (rxn12637_c), EC 3.4.13.18
   H2O + gly-asp-L <=> Glycine + L-Aspartate  (cytosol)
   Genes: (1302272_._5_._peg_._1007 or 1302272_._5_._peg_._1225) or 1302272_._5_._peg_._187

3. Gly-Phe aminopeptidase (rxn12846_c), EC 3.4.11.2
   H2O + Gly-Phe <=> Glycine + L-Phenylalanine  (cytosol)
   Genes: (1302272_._5_._peg_._1007 or 1302272_._5_._peg_._1225) or 1302272_._5_._peg_._187

4. aminopeptidase (rxn12641_c), EC 3.4.13.18
   H2O + L-alanylglycine <=> Glycine + L-Alanine  (cytosol)
   Genes: (1302272_._5_._peg_._1007 or 1302272_._5_._peg_._1225) or 1302272_._5_._peg_._187

5. Gly-Try aminopeptidase (rxn12847_c), EC 3.4.11.2
   H2O + Gly-Tyr <=> Glycine + L-Tyrosine  (cytosol)
   Genes: (1302272_._5_._peg_._1007 or 1302272_._5_._peg_._1225) or 1302272_._5_._peg_._187

6. aminopeptidase (rxn12646_c), EC 3.4.13.18
   H2O + Gly-Gln <=> Glycine + L-Glutamine  (cytosol)
   Genes: (1302272_._5_._peg_._1007 or 1302272_._5_._peg_._1225) or 1302272_._5_._peg_._187

7. Gly-Cys aminopeptidase (rxn12844_c), EC 3.4.11.2
   H2O + Gly-Cys <=> Glycine + L-Cysteine  (cytosol)
   Genes: (1302272_._5_._peg_._1007 or 1302272_._5_._peg_._1225) or 1302272_._5_._peg_._187

8. methionyl aminopeptidase (rxn12634_c)
   H2O + gly-glu-L <=> L-Glutamate + Glycine  (cytosol)
   Genes: (1302272_._5_._peg_._1007 or 1302272_._5_._peg_._1225) or 1302272_._5_._peg_._187

9. 10-Formyltetrahydrofolate:L-glutamate ligase (ADP-forming) (rxn01210_c), EC 6.3.2.12, 6.3.2.17
   ATP + L-Glutamate + 10-Formyltetrahydrofolate => ADP + Phosphate + H+ + 10-Formyl-THF-L-glutamate  (cytosol)
   Genes: (1302272_._5_._peg_._2039 or 1302272_._5_._peg_._876) and (1302272_._5_._peg_._2039 or 1302272_._5_._peg_._876)

10. methionyl aminopeptidase (rxn12640_c)
   H2O + ala-L-glu-L <=> L-Glutamate + L-Alanine  (cytosol)
   Genes: (1302272_._5_._peg_._1007 or 1302272_._5_._peg_._1225) or 1302272_._5_._peg_._187

11. 4-Hydroxy-L-glutamate:2-oxoglutarate aminotransferase (rxn02339_c), EC 2.6.1.23
   2-Oxoglutarate + 4-Hydroxy-L-glutamate <=> L-Glutamate + 4-Hydroxy-2-oxoglutarate  (cytosol)
   Genes: 1302272_._5_._peg_._2156 or 1302272_._5_._peg_._242 or 1302272_._5_._peg_._971

12. ATP:L-glutamate 1-phosphotransferase (rxn00181_c), EC 2.7.2.13
   ATP + L-Glutamate + H+ <=> ADP + L-Glutamyl 1-phosphate  (cytosol)
   Genes: 1302272_._5_._peg_._1846

13. GramPositiveBiomass auto biomass (bio1)
   41.2914 ATP + 0.00793966 NAD + 0.00793966 NADP + 0.00793966 CoA + 0.00793966 FAD + 0.00793966 Pyridoxal phosphate + 0.00793966 S-Adenosyl-L-methionine + 0.261005 L-Glutamate + 0.00793966 Heme + 0.00793966 Mn2+ + 0.409331 Glycine + 0.00793966 Zn2+ + 0.267561 L-Alanine + 0.0424026 GTP + 0.323695 L-Lysine + 0.148326 L-Aspartate + 0.00793966 GSH + 0.00793966 Sulfate + 0.193398 L-Arginine + 0.0261242 CTP + 0.261005 L-Glutamine + 0.216753 L-Serine + 0.00793966 TPP + 0.00793966 Cu2+ + 0.113498 L-Methionine + 0.0282247 UTP + 0.00793966 Ca2+ + 0.0544956 L-Tryptophan + 0.176189 L-Phenylalanine + 41.257 H+ + 0.11104 L-Tyrosine + 0.056954 L-Cysteine + 0.00793966 Tetrahydrofolate + 0.00793966 Cl- + 0.34746 L-Leucine + 0.0143536 dATP + 0.00793966 Putrescine + 0.0819482 L-Histidine + 0.161028 L-Proline + 0.148326 L-Asparagine + 0.00793966 Co2+ + 0.307716 L-Valine + 0.186842 L-Threonine + 0.00793966 Calomide + 0.00793966 10-Formyltetrahydrofolate + 0.00793966 K+ + 0.00793966 Riboflavin + 0.0125208 dGTP + 0.00793966 Mg + 0.00793966 Spermidine + 0.270429 L-Isoleucine + 0.00793966 5-Methyltetrahydrofolate + 0.0125208 dCTP + 0.0143536 TTP + 0.00793966 Siroheme + 0.00180606 Bactoprenyl diphosphate + 0.00793966 Fe2+ + 0.00793966 fe3 + 0.00180606 tcam + 0.00793966 ACP + 0.00793966 2-Demethylmenaquinone 8 + 0.00793966 Menaquinone 8 + 0.00858713 phosphatidylethanolamine dioctadecanoyl + 0.00858713 Phosphatidylglycerol dioctadecanoyl + 0.00793966 Ubiquinone-8 + 0.00180606 Peptidoglycan polymer (n subunits) + 0.00180606 glycerol teichoic acid (n=45), linked, unsubstituted + 0.00180606 glycerol teichoic acid (n=45), linked, D-ala substituted + 0.00180606 glycerol teichoic acid (n=45), linked, glucose substituted + 0.00858713 Diisoheptadecanoylphosphatidylethanolamine + 0.00858713 Dianteisoheptadecanoylphosphatidylethanolamine + 0.00858713 Diisoheptadecanoylphosphatidylglycerol + 0.00858713 Dianteisoheptadecanoylphosphatidylglycerol + 0.00180606 Stearoyllipoteichoic acid (n=24), linked, unsubstituted + 0.00180606 Isoheptadecanoyllipoteichoic acid (n=24), linked, unsubstituted + 0.00180606 Anteisoheptadecanoyllipoteichoic acid (n=24), linked, unsubstituted + 0.00180606 Stearoyllipoteichoic acid (n=24), linked, glucose substituted + 0.00180606 Isoheptadecanoyllipoteichoic acid (n=24), linked, glucose substituted + 0.00180606 Anteisoheptadecanoyllipoteichoic acid (n=24), linked, glucose substituted + 0.00180606 Stearoyllipoteichoic acid (n=24), linked, N-acetyl-D-glucosamine + 0.00180606 Isoheptadecanoyllipoteichoic acid (n=24), linked, N-acetyl-D-glucosamine + 0.00180606 Anteisoheptadecanoyllipoteichoic acid (n=24), linked, N-acetyl-D-glucosamine + 0.00180606 Stearoyllipoteichoic acid (n=24), linked, D-alanine substituted + 0.00180606 Isoheptadecanoyllipoteichoic acid (n=24), linked, D-alanine substituted + 0.00180606 Anteisoheptadecanoyllipoteichoic acid (n=24), linked, D-alanine substituted + 0.00858713 Stearoylcardiolipin (B. subtilis) + 0.00858713 Isoheptadecanoylcardiolipin (B. subtilis) + 0.00858713 Anteisoheptadecanoylcardiolipin (B. subtilis) + Protein biosynthesis + DNA replication + RNA transcription => 45.354 H2O + 41.257 ADP + 41.2491 Phosphate + 0.184895 PPi + 0.00793966 Dimethylbenzimidazole + 0.00793966 Cobinamide + Biomass + 0.00793966 apo-ACP + 0.00722423 Peptidoglycan polymer (n-1 subunits)  (cytosol)

14. Teichoic acid (glucose substituted) export (rxn10195_c), EC 3.6.3.40
   Prenol-45n teichoic acid-glucose substituted + Peptidoglycan polymer (n-1 subunits) <=> H+ + Undecaprenylphosphate + glycerol teichoic acid (n=45), linked, glucose substituted  (cytosol)
   Genes: 1302272_._5_._peg_._1874 and 1302272_._5_._peg_._331

15. Teichoic acid (unsubstituted) export (rxn10194_c), EC 3.6.3.40
   Prenol-45n teichoic acid + Peptidoglycan polymer (n-1 subunits) <=> H+ + Undecaprenylphosphate + glycerol teichoic acid (n=45), linked, unsubstituted  (cytosol)
   Genes: 1302272_._5_._peg_._1874 and 1302272_._5_._peg_._331

16. Teichoic acid (D-alanine substituted) export (rxn10196_c), EC 3.6.3.40
   Prenol-45n teichoic acid-alanine substituted + Peptidoglycan polymer (n-1 subunits) <=> H+ + Undecaprenylphosphate + glycerol teichoic acid (n=45), linked, D-ala substituted  (cytosol)
   Genes: 1302272_._5_._peg_._1874 and 1302272_._5_._peg_._331

17. Peptidoglycan subunit synthesis (rxn10199_c)
   Undecaprenyl-diphospho-N-acetylmuramoyl--N-acetylglucosamine-L-ala-D-glu-meso-2-6-diaminopimeloyl-D-ala-D-ala + Peptidoglycan polymer (n-1 subunits) <=> Bactoprenyl diphosphate + Peptidoglycan polymer (n subunits)  (cytosol)
   Genes: 1302272_._5_._peg_._115 or 1302272_._5_._peg_._245

18. methionyl aminopeptidase (rxn12644_c)
   H2O + ala-L-Thr-L <=> L-Alanine + L-Threonine  (cytosol)
   Genes: (1302272_._5_._peg_._1007 or 1302272_._5_._peg_._1225) or 1302272_._5_._peg_._187

19. aminopeptidase (rxn12639_c), EC 3.4.13.18
   H2O + Ala-Gln <=> L-Alanine + L-Glutamine  (cytosol)
   Genes: (1302272_._5_._peg_._1007 or 1302272_._5_._peg_._1225) or 1302272_._5_._peg_._187

20. aminopeptidase (rxn12633_c), EC 3.4.13.18
   H2O + ala-L-asp-L <=> L-Alanine + L-Aspartate  (cytosol)
   Genes: (1302272_._5_._peg_._1007 or 1302272_._5_._peg_._1225) or 1302272_._5_._peg_._187

21. aminopeptidase (rxn12642_c), EC 3.4.13.18
   H2O + Ala-His <=> L-Alanine + L-Histidine  (cytosol)
   Genes: (1302272_._5_._peg_._1007 or 1302272_._5_._peg_._1225) or 1302272_._5_._peg_._187

22. methionyl aminopeptidase (rxn12636_c)
   H2O + H+ + met-L-ala-L <=> L-Alanine + L-Methionine  (cytosol)
   Genes: (1302272_._5_._peg_._1007 or 1302272_._5_._peg_._1225) or 1302272_._5_._peg_._187

23. aminopeptidase (rxn12635_c), EC 3.4.13.18
   H2O + Gly-Met <=> Glycine + L-Methionine  (cytosol)
   Genes: (1302272_._5_._peg_._1007 or 1302272_._5_._peg_._1225) or 1302272_._5_._peg_._187

24. Gly-Leu aminopeptidase (rxn12845_c), EC 3.4.11.2
   H2O + Gly-Leu <=> Glycine + L-Leucine  (cytosol)
   Genes: (1302272_._5_._peg_._1007 or 1302272_._5_._peg_._1225) or 1302272_._5_._peg_._187

25. Glycodeoxycholate amidohydrolase (rxn03094_c), EC 3.5.1.24
   H2O + Glycodeoxycholate <=> Glycine + Deoxycholate  (cytosol)
   Genes: 1302272_._5_._peg_._337

26. methionyl aminopeptidase (rxn12645_c)
   H2O + gly-asn-L <=> Glycine + L-Asparagine  (cytosol)
   Genes: (1302272_._5_._peg_._1007 or 1302272_._5_._peg_._1225) or 1302272_._5_._peg_._187

27. Taurodeoxycholate amidohydrolase (rxn03095_c), EC 3.5.1.24
   H2O + Taurodeoxycholate <=> Taurine + Deoxycholate  (cytosol)
   Genes: 1302272_._5_._peg_._337

28. L-Histidinol:NAD+ oxidoreductase (rxn00859_c), EC 1.1.1.23
   H2O + 2 NAD + L-Histidinol <=> 2 NADH + 3 H+ + L-Histidine  (cytosol)
   Genes: 1302272_._5_._peg_._2394

29. thiazole phosphate synthesis (rxn09310_c)
   ATP + L-Tyrosine + L-Cysteine + 1-deoxy-D-xylulose5-phosphate => H2O + CO2 + PPi + AMP + L-Alanine + 2 H+ + 4-Methyl-5--2-phosphoethyl-thiazole + 4-Hydroxy-benzylalcohol  (cytosol)
   Genes: 1302272_._5_._peg_._463

30. O-Succinyl-L-homoserine succinate-lyase (adding cysteine) (rxn01816_c), EC 2.5.1.48
   Succinate + H+ + Cystathionine <=> L-Cysteine + O-Succinyl-L-homoserine  (cytosol)
   Genes: 1302272_._5_._peg_._842

31. O-Acylcarnitine acylhydrolase (rxn06062_c), EC 3.1.1.28
   H2O + O-Acylcarnitine <=> Carboxylic acid + H+ + Carnitine  (cytosol)
   Genes: 1302272_._5_._peg_._1037

32. isohexadecanoyl-lipoteichoic acid synthesis (n=24), linked, unsubstituted (rxn10297_c), EC 2.7.8.12
   24 CDPglycerol + Diglucosyl-1,2 diisohexadecanoylglycerol <=> 24 CMP + 24 H+ + Isohexadecanoyllipoteichoic acid (n=24), linked, unsubstituted  (cytosol)
   Genes: 1302272_._5_._peg_._330

33. isohexadecanoyl-lipoteichoic acid synthesis (n=24), unlinked, D-alanine substituted (rxn10324_c)
   24 ATP + 24 D-Alanine + Isohexadecanoyllipoteichoic acid (n=24), linked, unsubstituted => 24 PPi + 24 AMP + 48 H+ + Isohexadecanoyllipoteichoic acid (n=24), linked, D-alanine substituted  (cytosol)
   Genes: 1302272_._5_._peg_._695

34. isohexadecanoyl-lipoteichoic acid synthesis (n=24), linked, glucose substituted (rxn10306_c), EC 2.4.1.52
   24 UDP-glucose + Isohexadecanoyllipoteichoic acid (n=24), linked, unsubstituted <=> 24 UDP + Isohexadecanoyllipoteichoic acid (n=24), linked, glucose substituted  (cytosol)
   Genes: 1302272_._5_._peg_._2439 or 1302272_._5_._peg_._2440

35. (S,S)-Butane-2,3-diol:NAD+ oxidoreductase (rxn02632_c)
   NAD + (S,S)-2,3-Butanediol <=> NADH + H+ + (S)-Acetoin  (cytosol)
   Genes: 1302272_._5_._peg_._1675

36. [Acyl-carrier-protein] acetyltransferase (rxn05457_c)
   CoA + Myristoyl-ACP <=> Myristoyl-CoA + ACP  (cytosol)
   Genes: 1302272_._5_._peg_._581

37. stearyl-ACP:[acyl-carrier-protein] transferase (rxn05459_c), EC 2.3.1.3
   CoA + H+ + Octodecanoyl-ACP <=> strcoa + ACP  (cytosol)
   Genes: 1302272_._5_._peg_._581

38. 13-methyl-tetra-decanoyl-ACP:[acyl-carrier-protein] transferase (rxn05453_c), EC 2.3.1.0
   CoA + 2 H+ + 13-methyl-tetra-decanoyl-ACP <=> fa3coa + ACP  (cytosol)
   Genes: 1302272_._5_._peg_._581

39. 2-methylbutanoyl-CoA:[acyl-carrier-protein] transferase (rxn05358_c), EC 2.3.1.0
   2-Methylbutyryl-CoA + ACP <=> CoA + H+ + 2-methylbutyryl-ACP  (cytosol)
   Genes: 1302272_._5_._peg_._581

40. 4-methyl-3-oxo-hexanoyl-ACP:malonyl-[acyl-carrier-protein] C-acyltransferase (decarboxylating) (rxn05359_c), EC 2.3.1.0
   Malonyl-acyl-carrierprotein- + 2-methylbutyryl-ACP => CO2 + ACP + 4-methyl-3-oxo-hexanoyl-ACP  (cytosol)
   Genes: 1302272_._5_._peg_._579 and 1302272_._5_._peg_._583

41. 2-methylpropionyl-CoA:[acyl-carrier-protein] transferase (rxn05408_c), EC 2.3.1.0
   Isobutyryl-CoA + ACP <=> CoA + H+ + isobutyryl-ACP  (cytosol)
   Genes: 1302272_._5_._peg_._581

42. 2-methylpropionyl-ACP:malonyl-[acyl-carrier-protein] C-acyltransferase (decarboxylating) (rxn05409_c), EC 2.3.1.0
   Malonyl-acyl-carrierprotein- + isobutyryl-ACP => CO2 + ACP + 4-methyl-3-oxo-pentanoyl-ACP  (cytosol)
   Genes: 1302272_._5_._peg_._579 and 1302272_._5_._peg_._583

43. 14-methyl-hexa-decanoyl-ACP:[acyl-carrier-protein] transferase (rxn05452_c), EC 2.3.1.0
   CoA + 2 H+ + 14-methyl-hexa-decanoyl-ACP <=> fa12coa + ACP  (cytosol)
   Genes: 1302272_._5_._peg_._581

44. anteisoheptadecanoyl-glycerol-3-phosphate O-acyltransferase (rxn10206_c), EC 2.3.1.15
   Glycerol-3-phosphate + fa12coa => CoA + 1-anteisoheptadecanoyl-sn-glycerol 3-phosphate  (cytosol)

45. anteisoheptadecanoyl-1-acylglycerol-3-phosphate O-acyltransferase (rxn10215_c), EC 2.3.1.51
   fa12coa + 1-anteisoheptadecanoyl-sn-glycerol 3-phosphate => CoA + H+ + 1,2-dianteisoheptadecanoyl-sn-glycerol 3-phosphate  (cytosol)

46. anteisoheptadecanoyl-phosphatidate cytidylyltransferase (rxn10221_c), EC 2.7.7.41
   CTP + 1,2-dianteisoheptadecanoyl-sn-glycerol 3-phosphate <=> PPi + H+ + CDP-1,2-dianteisoheptadecanoylglycerol  (cytosol)
   Genes: 1302272_._5_._peg_._370

47. anteisoheptadecanoyl-CDPdiacylglycerol:sn-glycerol-3-phosphate 3-phosphatidyltransferase (rxn10260_c), EC 2.7.8.5
   Glycerol-3-phosphate + CDP-1,2-dianteisoheptadecanoylglycerol <=> CMP + Dianteisoheptadecanoylphosphatidylglycerophosphate  (cytosol)
   Genes: 1302272_._5_._peg_._2053

48. anteisoheptadecanoyl-Phosphatidylglycerophosphate phosphohydrolase (rxn10266_c), EC 3.1.3.27
   H2O + Dianteisoheptadecanoylphosphatidylglycerophosphate => Phosphate + H+ + Dianteisoheptadecanoylphosphatidylglycerol  (cytosol)

49. anteisoheptadecanoyl-cardiolipin synthase (rxn10338_c)
   2 Dianteisoheptadecanoylphosphatidylglycerol => Glycerol + Anteisoheptadecanoylcardiolipin (B. subtilis)  (cytosol)

50. Glycerophosphodiester phosphodiesterase (Glycerophosphoglycerol) (rxn08669_c), EC 3.1.4.46
   H2O + Glycerophosphoglycerol <=> H+ + Glycerol-3-phosphate + Glycerol  (cytosol)
   Genes: 1302272_._5_._peg_._1524 or 1302272_._5_._peg_._2298

51. isopentadecanoyl-CDPdiacylglycerol:sn-glycerol-3-phosphate 3-phosphatidyltransferase (rxn10262_c), EC 2.7.8.5
   Glycerol-3-phosphate + CDP-1,2-diisopentadecanoylglycerol <=> CMP + Diisopentadecanoylphosphatidylglycerophosphate  (cytosol)
   Genes: 1302272_._5_._peg_._2053

52. anteisopentadecanoyl-CDPdiacylglycerol:sn-glycerol-3-phosphate 3-phosphatidyltransferase (rxn10263_c), EC 2.7.8.5
   Glycerol-3-phosphate + CDP-1,2-dianteisopentadecanoylglycerol <=> CMP + Dianteisopentadecanoylphosphatidylglycerophosphate  (cytosol)
   Genes: 1302272_._5_._peg_._2053

53. Phosphatidylglycerol synthase (n-C16:0) (rxn09111_c), EC 2.7.8.5
   Glycerol-3-phosphate + CDP-1,2-dihexadecanoylglycerol <=> CMP + Phosphatidylglycerophosphate dihexadecanoyl  (cytosol)
   Genes: 1302272_._5_._peg_._2053

54. Phosphatidylglycerol synthase (n-C18:1) (rxn09114_c), EC 2.7.8.5
   Glycerol-3-phosphate + CDP-1,2-dioctadec-11-enoylglycerol <=> CMP + Phosphatidylglycerophosphate dioctadec-11-enoyl  (cytosol)
   Genes: 1302272_._5_._peg_._2053

55. isohexadecanoyl-CDPdiacylglycerol:sn-glycerol-3-phosphate 3-phosphatidyltransferase (rxn10264_c), EC 2.7.8.5
   Glycerol-3-phosphate + CDP-1,2-diisohexadecanoylglycerol <=> CMP + Diisohexadecanoylphosphatidylglycerophosphate  (cytosol)
   Genes: 1302272_._5_._peg_._2053

56. Phosphatidylglycerol synthase (n-C18:0) (rxn09113_c), EC 2.7.8.5
   Glycerol-3-phosphate + CDP-1,2-dioctadecanoylglycerol <=> CMP + Phosphatidylglycerophosphate dioctadecanoyl  (cytosol)
   Genes: 1302272_._5_._peg_._2053

57. Phosphatidylglycerol synthase (n-C14:1) (rxn09110_c), EC 2.7.8.5
   Glycerol-3-phosphate + CDP-1,2-ditetradec-7-enoylglycerol <=> CMP + Phosphatidylglycerophosphate ditetradec-7-enoyl  (cytosol)
   Genes: 1302272_._5_._peg_._2053

58. Phosphatidylglycerol synthase (n-C14:0) (rxn09109_c), EC 2.7.8.5
   Glycerol-3-phosphate + CDP-1,2-ditetradecanoylglycerol <=> CMP + Phosphatidylglycerophosphate ditetradecanoyl  (cytosol)
   Genes: 1302272_._5_._peg_._2053

59. isoheptadecanoyl-CDPdiacylglycerol:sn-glycerol-3-phosphate 3-phosphatidyltransferase (rxn10259_c), EC 2.7.8.5
   Glycerol-3-phosphate + CDP-1,2-diisoheptadecanoylglycerol <=> CMP + Diisoheptadecanoylphosphatidylglycerophosphate  (cytosol)
   Genes: 1302272_._5_._peg_._2053

60. isoheptadecanoyl-Phosphatidylglycerophosphate phosphohydrolase (rxn10265_c), EC 3.1.3.27
   H2O + Diisoheptadecanoylphosphatidylglycerophosphate => Phosphate + H+ + Diisoheptadecanoylphosphatidylglycerol  (cytosol)

61. isoheptadecanoyl-cardiolipin synthase (rxn10337_c)
   2 Diisoheptadecanoylphosphatidylglycerol => Glycerol + Isoheptadecanoylcardiolipin (B. subtilis)  (cytosol)

62. isotetradecanoyl-CDPdiacylglycerol:sn-glycerol-3-phosphate 3-phosphatidyltransferase (rxn10261_c), EC 2.7.8.5
   Glycerol-3-phosphate + CDP-1,2-diisotetradecanoylglycerol <=> CMP + Diisotetradecanoylphosphatidylglycerophosphate  (cytosol)
   Genes: 1302272_._5_._peg_._2053

63. Phosphatidylglycerol synthase (n-C12:0) (rxn09108_c), EC 2.7.8.5
   Glycerol-3-phosphate + CDP-1,2-didodecanoylglycerol <=> CMP + Phosphatidylglycerophosphate didodecanoyl  (cytosol)
   Genes: 1302272_._5_._peg_._2053

64. Phosphatidylglycerol synthase (n-C16:1) (rxn09112_c), EC 2.7.8.5
   Glycerol-3-phosphate + CDP-1,2-dihexadec-9-enoylglycerol <=> CMP + Phosphatidylglycerophosphate dihexadec-9-enoyl  (cytosol)
   Genes: 1302272_._5_._peg_._2053

65. isoheptadecanoyl-glycerol-3-phosphate O-acyltransferase (rxn10205_c), EC 2.3.1.15
   Glycerol-3-phosphate + fa11coa => CoA + 1-isoheptadecanoyl-sn-glycerol 3-phosphate  (cytosol)

66. isoheptadecanoyl-1-acylglycerol-3-phosphate O-acyltransferase (rxn10214_c), EC 2.3.1.51
   fa11coa + 1-isoheptadecanoyl-sn-glycerol 3-phosphate => CoA + H+ + 1,2-diisoheptadecanoyl-sn-glycerol 3-phosphate  (cytosol)

67. isoheptadecanoyl-phosphatidate cytidylyltransferase (rxn10220_c), EC 2.7.7.41
   CTP + 1,2-diisoheptadecanoyl-sn-glycerol 3-phosphate <=> PPi + H+ + CDP-1,2-diisoheptadecanoylglycerol  (cytosol)
   Genes: 1302272_._5_._peg_._370

68. isoheptadecanoyl-CDPdiacylglycerol-serine O-phosphatidyltransferase (rxn10226_c), EC 2.7.8.8
   L-Serine + CDP-1,2-diisoheptadecanoylglycerol => CMP + 2 H+ + Diisoheptadecanoylphosphatidylserine  (cytosol)

69. isoheptadecanoyl-phosphatidylserine decarboxylase (rxn10232_c), EC 4.1.1.65
   2 H+ + Diisoheptadecanoylphosphatidylserine => CO2 + Diisoheptadecanoylphosphatidylethanolamine  (cytosol)

70. isoheptadecanoyl-phosphatidic acid phosphatase (rxn10238_c), EC 3.1.3.4
   H2O + 1,2-diisoheptadecanoyl-sn-glycerol 3-phosphate => Phosphate + H+ + 1,2-Diisoheptadecanoyl-sn-glycerol  (cytosol)

71. isoheptadecanoyl-UDP-glucosyltransferase (monoglucosyl) (rxn10283_c)
   UDP-glucose + 1,2-Diisoheptadecanoyl-sn-glycerol => UDP + Monoglucosyl-1,2 diisoheptadecanoylglycerol  (cytosol)

72. isoheptadecanoyl-UDP-glucosyltransferase (diglucosyl) (rxn10274_c)
   UDP-glucose + Monoglucosyl-1,2 diisoheptadecanoylglycerol => UDP + Diglucosyl-1,2 diisoheptadecanoylglycerol  (cytosol)

73. isoheptadecanoyl-lipoteichoic acid synthesis (n=24), linked, unsubstituted (rxn10292_c), EC 2.7.8.12
   24 CDPglycerol + Diglucosyl-1,2 diisoheptadecanoylglycerol <=> 24 CMP + 24 H+ + Isoheptadecanoyllipoteichoic acid (n=24), linked, unsubstituted  (cytosol)
   Genes: 1302272_._5_._peg_._330

74. isoheptadecanoyl-lipoteichoic acid synthesis (n=24), linked, glucose substituted (rxn10301_c), EC 2.4.1.52
   24 UDP-glucose + Isoheptadecanoyllipoteichoic acid (n=24), linked, unsubstituted <=> 24 UDP + Isoheptadecanoyllipoteichoic acid (n=24), linked, glucose substituted  (cytosol)
   Genes: 1302272_._5_._peg_._2439 or 1302272_._5_._peg_._2440

75. isoheptadecanoyl-lipoteichoic acid synthesis (n=24), unlinked, D-alanine substituted (rxn10319_c)
   24 ATP + 24 D-Alanine + Isoheptadecanoyllipoteichoic acid (n=24), linked, unsubstituted => 24 PPi + 24 AMP + 48 H+ + Isoheptadecanoyllipoteichoic acid (n=24), linked, D-alanine substituted  (cytosol)
   Genes: 1302272_._5_._peg_._695

76. isoheptadecanoyl-lipoteichoic acid synthesis (n=24), linked, N-acetylglucosamine substituted (rxn10310_c), EC 2.7.8.-
   24 UDP-N-acetylglucosamine + Isoheptadecanoyllipoteichoic acid (n=24), linked, unsubstituted => 24 UDP + Isoheptadecanoyllipoteichoic acid (n=24), linked, N-acetyl-D-glucosamine  (cytosol)

77. Lysophospholipase L2 (2-acylglycerophosphotidate, n-C18:0) (rxn08822_c), EC 3.1.1.5
   2 H+ + Glycerol-3-phosphate + ocdca => H2O + 2-octadecanoyl-sn-glycerol 3-phosphate  (cytosol)

78. Phospholipase A1 (phosphatidate, n-C18:0) (periplasm) (rxn09128_c), EC 3.1.1.32
   H+ + ocdca + 2-octadecanoyl-sn-glycerol 3-phosphate => H2O + 1,2-dioctadecanoyl-sn-glycerol 3-phosphate  (cytosol)

79. CDP-diacylglycerol synthetase (n-C18:0) (rxn08311_c), EC 2.7.7.41
   CTP + 1,2-dioctadecanoyl-sn-glycerol 3-phosphate <=> PPi + H+ + CDP-1,2-dioctadecanoylglycerol  (cytosol)
   Genes: 1302272_._5_._peg_._370

80. Phosphatidate phosphatase (n-C18:0) (rxn09067_c), EC 3.1.3.4
   H2O + 1,2-dioctadecanoyl-sn-glycerol 3-phosphate => Phosphate + H+ + 1,2-Diacyl-sn-glycerol dioctadecanoyl  (cytosol)

81. stearoyl-UDP-glucosyltransferase (monoglucosyl) (rxn10282_c)
   UDP-glucose + 1,2-Diacyl-sn-glycerol dioctadecanoyl => UDP + Monoglucosyl-1,2 distearoylglycerol  (cytosol)

82. stearoyl-UDP-glucosyltransferase (diglucosyl) (rxn10273_c)
   UDP-glucose + Monoglucosyl-1,2 distearoylglycerol => UDP + Diglucosyl-1,2 distearoylglycerol  (cytosol)

83. stearoyl-lipoteichoic acid synthesis (n=24), linked, unsubstituted (rxn10291_c), EC 2.7.8.12
   24 CDPglycerol + Diglucosyl-1,2 distearoylglycerol <=> 24 CMP + 24 H+ + Stearoyllipoteichoic acid (n=24), linked, unsubstituted  (cytosol)
   Genes: 1302272_._5_._peg_._330

84. stearoyl-lipoteichoic acid synthesis (n=24), linked, glucose substituted (rxn10300_c), EC 2.4.1.52
   24 UDP-glucose + Stearoyllipoteichoic acid (n=24), linked, unsubstituted <=> 24 UDP + Stearoyllipoteichoic acid (n=24), linked, glucose substituted  (cytosol)
   Genes: 1302272_._5_._peg_._2439 or 1302272_._5_._peg_._2440

85. stearoyl-lipoteichoic acid synthesis (n=24), unlinked, D-alanine substituted (rxn10318_c)
   24 ATP + 24 D-Alanine + Stearoyllipoteichoic acid (n=24), linked, unsubstituted => 24 PPi + 24 AMP + 48 H+ + Stearoyllipoteichoic acid (n=24), linked, D-alanine substituted  (cytosol)
   Genes: 1302272_._5_._peg_._695

86. stearoyl-lipoteichoic acid synthesis (n=24), linked, N-acetylglucosamine substituted (rxn10309_c), EC 2.7.8.-
   24 UDP-N-acetylglucosamine + Stearoyllipoteichoic acid (n=24), linked, unsubstituted => 24 UDP + Stearoyllipoteichoic acid (n=24), linked, N-acetyl-D-glucosamine  (cytosol)

87. anteisoheptadecanoyl-CDPdiacylglycerol-serine O-phosphatidyltransferase (rxn10227_c), EC 2.7.8.8
   L-Serine + CDP-1,2-dianteisoheptadecanoylglycerol => CMP + 2 H+ + Dianteisoheptadecanoylphosphatidylserine  (cytosol)

88. anteisoheptadecanoyl-phosphatidylserine decarboxylase (rxn10233_c), EC 4.1.1.65
   2 H+ + Dianteisoheptadecanoylphosphatidylserine => CO2 + Dianteisoheptadecanoylphosphatidylethanolamine  (cytosol)

89. anteisoheptadecanoyl-phosphatidic acid phosphatase (rxn10239_c), EC 3.1.3.4
   H2O + 1,2-dianteisoheptadecanoyl-sn-glycerol 3-phosphate => Phosphate + H+ + 1,2-Dianteisoheptadecanoyl-sn-glycerol  (cytosol)

90. anteisoheptadecanoyl-UDP-glucosyltransferase (monoglucosyl) (rxn10284_c)
   UDP-glucose + 1,2-Dianteisoheptadecanoyl-sn-glycerol => UDP + Monoglucosyl-1,2 dianteisoheptadecanoylglycerol  (cytosol)

91. anteisoheptadecanoyl-UDP-glucosyltransferase (diglucosyl) (rxn10275_c)
   UDP-glucose + Monoglucosyl-1,2 dianteisoheptadecanoylglycerol => UDP + Diglucosyl-1,2 dianteisoheptadecanoylglycerol  (cytosol)

92. anteisoheptadecanoyl-lipoteichoic acid synthesis (n=24), linked, unsubstituted (rxn10293_c), EC 2.7.8.12
   24 CDPglycerol + Diglucosyl-1,2 dianteisoheptadecanoylglycerol <=> 24 CMP + 24 H+ + Anteisoheptadecanoyllipoteichoic acid (n=24), linked, unsubstituted  (cytosol)
   Genes: 1302272_._5_._peg_._330

93. anteisoheptadecanoyl-lipoteichoic acid synthesis (n=24), linked, glucose substituted (rxn10302_c), EC 2.4.1.52
   24 UDP-glucose + Anteisoheptadecanoyllipoteichoic acid (n=24), linked, unsubstituted <=> 24 UDP + Anteisoheptadecanoyllipoteichoic acid (n=24), linked, glucose substituted  (cytosol)
   Genes: 1302272_._5_._peg_._2439 or 1302272_._5_._peg_._2440

94. anteisoheptadecanoyl-lipoteichoic acid synthesis (n=24), unlinked, D-alanine substituted (rxn10320_c)
   24 ATP + 24 D-Alanine + Anteisoheptadecanoyllipoteichoic acid (n=24), linked, unsubstituted => 24 PPi + 24 AMP + 48 H+ + Anteisoheptadecanoyllipoteichoic acid (n=24), linked, D-alanine substituted  (cytosol)
   Genes: 1302272_._5_._peg_._695

95. anteisoheptadecanoyl-lipoteichoic acid synthesis (n=24), linked, N-acetylglucosamine substituted (rxn10311_c), EC 2.7.8.-
   24 UDP-N-acetylglucosamine + Anteisoheptadecanoyllipoteichoic acid (n=24), linked, unsubstituted => 24 UDP + Anteisoheptadecanoyllipoteichoic acid (n=24), linked, N-acetyl-D-glucosamine  (cytosol)

96. 12-methyl-tetra-decanoyl-ACP:[acyl-carrier-protein] transferase (rxn05451_c), EC 2.3.1.0
   CoA + 2 H+ + 12-methyl-tetra-decanoyl-ACP <=> fa4coa + ACP  (cytosol)
   Genes: 1302272_._5_._peg_._581

97. 12-methyl-tridecanoyl-ACP:[acyl-carrier-protein] transferase (rxn05455_c), EC 2.3.1.0
   CoA + 2 H+ + 12-methyl-tridecanoyl-ACP <=> fa1coa + ACP  (cytosol)
   Genes: 1302272_._5_._peg_._581

98. 15-methyl-hexa-decanoyl-ACP:[acyl-carrier-protein] transferase (rxn05454_c), EC 2.3.1.0
   CoA + 2 H+ + 15-methyl-hexa-decanoyl-ACP <=> fa11coa + ACP  (cytosol)
   Genes: 1302272_._5_._peg_._581

99. 14-methyl-pentadecanoyl-ACP:[acyl-carrier-protein] transferase (rxn05456_c), EC 2.3.1.0
   CoA + 2 H+ + 14-methyl-pentadecanoyl-ACP <=> fa6coa + ACP  (cytosol)
   Genes: 1302272_._5_._peg_._581

100. 3-methylbutanoyl-CoA:[acyl-carrier-protein] transferase (rxn05383_c), EC 2.3.1.0
   Isovaleryl-CoA + ACP <=> CoA + H+ + isovaleryl-ACP  (cytosol)
   Genes: 1302272_._5_._peg_._581

101. 3-methylbutanoyl-ACP:malonyl-[acyl-carrier-protein] C-acyltransferase (decarboxylating) (rxn05384_c), EC 2.3.1.0
   Malonyl-acyl-carrierprotein- + isovaleryl-ACP => CO2 + ACP + 5-methyl-3-oxo-hexanoyl-ACP  (cytosol)
   Genes: 1302272_._5_._peg_._579 and 1302272_._5_._peg_._583

102. 5-methyl-3-oxo-hexanoyl-ACP:NADP+ oxidoreductase (rxn05385_c), EC 1.1.1.0
   NADPH + H+ + 5-methyl-3-oxo-hexanoyl-ACP => NADP + 5-methyl-3-hydroxy-hexanoyl-ACP  (cytosol)

103. 5-methyl-3-hydroxy-hexanoyl-ACP hydro-lyase (rxn05386_c), EC 4.2.1.0
   5-methyl-3-hydroxy-hexanoyl-ACP => H2O + 5-methyl-trans-hex-2-enoyl-ACP  (cytosol)

104. 5-methyl-trans-hex-2-enoyl-ACP:NAD+ oxidoreductase (A-specific) (rxn05439_c), EC 1.3.1.0
   NADH + H+ + 5-methyl-trans-hex-2-enoyl-ACP => NAD + 5-methyl-hexanoyl-ACP  (cytosol)
   Genes: 1302272_._5_._peg_._589

105. 5-methyl-hexanoyl-ACP:malonyl-[acyl-carrier-protein] C-acyltransferase (decarboxylating) (rxn05388_c), EC 2.3.1.0
   Malonyl-acyl-carrierprotein- + 5-methyl-hexanoyl-ACP => CO2 + ACP + 7-methyl-3-oxo-octanoyl-ACP  (cytosol)
   Genes: 1302272_._5_._peg_._579 and 1302272_._5_._peg_._583

106. 7-methyl-3-oxo-octanoyl-ACP:NADP+ oxidoreductase (rxn05389_c), EC 1.1.1.0
   NADPH + H+ + 7-methyl-3-oxo-octanoyl-ACP => NADP + 7-methyl-3-hydroxy-octanoyl-ACP  (cytosol)

107. 7-methyl-3-hydroxy-octanoyl-ACP hydro-lyase (rxn05390_c), EC 4.2.1.0
   7-methyl-3-hydroxy-octanoyl-ACP => H2O + 7-methyl-trans-oct-2-enoyl-ACP  (cytosol)

108. 7-methyl-trans-oct-2-enoyl-ACP:NAD+ oxidoreductase (A-specific) (rxn05440_c), EC 1.3.1.0
   NADH + H+ + 7-methyl-trans-oct-2-enoyl-ACP => NAD + 7-methyl-octanoyl-ACP  (cytosol)
   Genes: 1302272_._5_._peg_._589

109. 7-methyl-octanoyl-ACP:malonyl-[acyl-carrier-protein] C-acyltransferase (decarboxylating) (rxn05392_c), EC 2.3.1.0
   Malonyl-acyl-carrierprotein- + 7-methyl-octanoyl-ACP => CO2 + ACP + 9-methyl-3-oxo-decanoyl-ACP  (cytosol)
   Genes: 1302272_._5_._peg_._579 and 1302272_._5_._peg_._583

110. 9-methyl-3-oxo-decanoyl-ACP:NADP+ oxidoreductase (rxn05393_c), EC 1.1.1.0
   NADPH + H+ + 9-methyl-3-oxo-decanoyl-ACP => NADP + 9-methyl-3-hydroxy-decanoyl-ACP  (cytosol)

111. 9-methyl-3-hydroxy-decanoyl-ACP hydro-lyase (rxn05394_c), EC 4.2.1.0
   9-methyl-3-hydroxy-decanoyl-ACP => H2O + 9-methyl-trans-dec-2-enoyl-ACP  (cytosol)

112. 9-methyl-trans-dec-2-enoyl-ACP:NAD+ oxidoreductase (A-specific) (rxn05441_c), EC 1.3.1.0
   NADH + H+ + 9-methyl-trans-dec-2-enoyl-ACP => NAD + 9-methyl-decanoyl-ACP  (cytosol)
   Genes: 1302272_._5_._peg_._589

113. 9-methyl-decanoyl-ACP:malonyl-[acyl-carrier-protein] C-acyltransferase (decarboxylating) (rxn05396_c), EC 2.3.1.0
   Malonyl-acyl-carrierprotein- + 9-methyl-decanoyl-ACP => CO2 + ACP + 11-methyl-3-oxo-dodecanoyl-ACP  (cytosol)
   Genes: 1302272_._5_._peg_._579 and 1302272_._5_._peg_._583

114. 11-methyl-3-oxo-dodecanoyl-ACP:NADP+ oxidoreductase (rxn05397_c), EC 1.1.1.0
   NADPH + H+ + 11-methyl-3-oxo-dodecanoyl-ACP => NADP + 11-methyl-3-hydroxy-dodecanoyl-ACP  (cytosol)

115. 11-methyl-3-hydroxy-dodecanoyl-ACP hydro-lyase (rxn05398_c), EC 4.2.1.0
   11-methyl-3-hydroxy-dodecanoyl-ACP => H2O + 11-methyl-trans-dodec-2-enoyl-ACP  (cytosol)

116. 11-methyl-trans-dodec-2-enoyl-ACP:NAD+ oxidoreductase (A-specific) (rxn05442_c), EC 1.3.1.0
   NADH + H+ + 11-methyl-trans-dodec-2-enoyl-ACP => NAD + 11-methyl-dodecanoyl-ACP  (cytosol)
   Genes: 1302272_._5_._peg_._589

117. 11-methyl-dodecanoyl-ACP:malonyl-[acyl-carrier-protein] C-acyltransferase (decarboxylating) (rxn05400_c), EC 2.3.1.0
   Malonyl-acyl-carrierprotein- + 11-methyl-dodecanoyl-ACP => CO2 + ACP + 13-methyl-3-oxo-tetra-decanoyl-ACP  (cytosol)
   Genes: 1302272_._5_._peg_._579 and 1302272_._5_._peg_._583

118. 13-methyl-3-oxo-tetra-decanoyl-ACP:NADP+ oxidoreductase (rxn05401_c), EC 1.1.1.0
   NADPH + H+ + 13-methyl-3-oxo-tetra-decanoyl-ACP => NADP + 13-methyl-3-hydroxy-tetra-decanoyl-ACP  (cytosol)

119. 13-methyl-3-hydroxy-tetra-decanoyl-ACP hydro-lyase (rxn05402_c), EC 4.2.1.0
   13-methyl-3-hydroxy-tetra-decanoyl-ACP => H2O + 13-methyl-trans-tetra-dec-2-enoyl-ACP  (cytosol)

120. 13-methyl-trans-tetra-dec-2-enoyl-ACP:NAD+ oxidoreductase (A-specific) (rxn05443_c), EC 1.3.1.0
   NADH + H+ + 13-methyl-trans-tetra-dec-2-enoyl-ACP => NAD + 13-methyl-tetra-decanoyl-ACP  (cytosol)
   Genes: 1302272_._5_._peg_._589

121. 13-methyl-tetra-decanoyl-ACP:malonyl-[acyl-carrier-protein] C-acyltransferase (decarboxylating) (rxn05404_c), EC 2.3.1.0
   Malonyl-acyl-carrierprotein- + 13-methyl-tetra-decanoyl-ACP => CO2 + ACP + 15-methyl-3-oxo-hexa-decanoyl-ACP  (cytosol)
   Genes: 1302272_._5_._peg_._579 and 1302272_._5_._peg_._583

122. 15-methyl-3-oxo-hexa-decanoyl-ACP:NADP+ oxidoreductase (rxn05405_c), EC 1.1.1.0
   NADPH + H+ + 15-methyl-3-oxo-hexa-decanoyl-ACP => NADP + 15-methyl-3-hydroxy-hexa-decanoyl-ACP  (cytosol)

123. 15-methyl-3-hydroxy-hexa-decanoyl-ACP hydro-lyase (rxn05406_c), EC 4.2.1.0
   15-methyl-3-hydroxy-hexa-decanoyl-ACP => H2O + 15-methyl-trans-hexa-dec-2-enoyl-ACP  (cytosol)

124. 15-methyl-trans-hexa-dec-2-enoyl-ACP:NAD+ oxidoreductase (A-specific) (rxn05444_c), EC 1.3.1.0
   NADH + H+ + 15-methyl-trans-hexa-dec-2-enoyl-ACP => NAD + 15-methyl-hexa-decanoyl-ACP  (cytosol)
   Genes: 1302272_._5_._peg_._589

125. 4-methyl-3-oxo-hexanoyl-ACP:NADP+ oxidoreductase (rxn05360_c), EC 1.1.1.0
   NADPH + H+ + 4-methyl-3-oxo-hexanoyl-ACP => NADP + 4-methyl-3-hydroxy-hexanoyl-ACP  (cytosol)

126. 4-methyl-3-hydroxy-hexanoyl-ACP hydro-lyase (rxn05361_c), EC 4.2.1.0
   4-methyl-3-hydroxy-hexanoyl-ACP => H2O + 4-methyl-trans-hex-2-enoyl-ACP  (cytosol)

127. 4-methyl-trans-hex-2-enoyl-ACP:NAD+ oxidoreductase (A-specific) (rxn05433_c), EC 1.3.1.0
   NADH + H+ + 4-methyl-trans-hex-2-enoyl-ACP => NAD + 4-methyl-hexanoyl-ACP  (cytosol)
   Genes: 1302272_._5_._peg_._589

128. 4-methyl-hexanoyl-ACP:malonyl-[acyl-carrier-protein] C-acyltransferase (decarboxylating) (rxn05363_c), EC 2.3.1.0
   Malonyl-acyl-carrierprotein- + 4-methyl-hexanoyl-ACP => CO2 + ACP + 6-methyl-3-oxo-octanoyl-ACP  (cytosol)
   Genes: 1302272_._5_._peg_._579 and 1302272_._5_._peg_._583

129. 6-methyl-3-oxo-octanoyl-ACP:NADP+ oxidoreductase (rxn05364_c), EC 1.1.1.0
   NADPH + H+ + 6-methyl-3-oxo-octanoyl-ACP => NADP + 6-methyl-3-hydroxy-octanoyl-ACP  (cytosol)

130. 6-methyl-3-hydroxy-octanoyl-ACP hydro-lyase (rxn05365_c), EC 4.2.1.0
   6-methyl-3-hydroxy-octanoyl-ACP => H2O + 6-methyl-trans-oct-2-enoyl-ACP  (cytosol)

131. 6-methyl-trans-oct-2-enoyl-ACP:NAD+ oxidoreductase (A-specific) (rxn05434_c), EC 1.3.1.0
   NADH + H+ + 6-methyl-trans-oct-2-enoyl-ACP => NAD + 6-methyl-octanoyl-ACP  (cytosol)
   Genes: 1302272_._5_._peg_._589

132. 6-methyl-octanoyl-ACP:malonyl-[acyl-carrier-protein] C-acyltransferase (decarboxylating) (rxn05367_c), EC 2.3.1.0
   Malonyl-acyl-carrierprotein- + 6-methyl-octanoyl-ACP => CO2 + ACP + 8-methyl-3-oxo-decanoyl-ACP  (cytosol)
   Genes: 1302272_._5_._peg_._579 and 1302272_._5_._peg_._583

133. 8-methyl-3-oxo-decanoyl-ACP:NADP+ oxidoreductase (rxn05368_c), EC 1.1.1.0
   NADPH + H+ + 8-methyl-3-oxo-decanoyl-ACP => NADP + 8-methyl-3-hydroxy-decanoyl-ACP  (cytosol)

134. 8-methyl-3-hydroxy-decanoyl-ACP hydro-lyase (rxn05369_c), EC 4.2.1.0
   8-methyl-3-hydroxy-decanoyl-ACP => H2O + 8-methyl-trans-dec-2-enoyl-ACP  (cytosol)

135. 8-methyl-trans-dec-2-enoyl-ACP:NAD+ oxidoreductase (A-specific) (rxn05435_c), EC 1.3.1.0
   NADH + H+ + 8-methyl-trans-dec-2-enoyl-ACP => NAD + 8-methyl-decanoyl-ACP  (cytosol)
   Genes: 1302272_._5_._peg_._589